D-cycloserine biosynthesis in an organism or community that the file does not name
Subsystem of Model Exported from COBRA Toolbox (sybirg/S12_gem), a genome-scale metabolic model of an organism or community that the file does not name. It holds 3 reactions and 4 genes.

1. L-arginine Nomega-oxidase (RXN-12537)
   2-oxoglutarate + L-arginine + oxygen -> CO2 + Nomega-hydroxy-L-arginine + succinate  (unknownCompartment1)
   Genes: RPPX_RS19145

2. serine acetyltransferase;serine O-acetyltransferase (SERINE-O-ACETTRAN-RXN)
   acetyl-CoA + L-serine -> O-acetyl-L-serine + coenzyme A  (unknownCompartment1)
   Genes: RPPX_RS04910 or RPPX_RS08210

3. O-ureido-L-serine synthase (RXN-14458)
   O-acetyl-L-serine + hydroxyurea -> acetate + O-ureido-L-serine + H+  (unknownCompartment1)
   Genes: RPPX_RS03565
   Evidence: PMID 23529730